Cardiolipin Biosynthesis CL(13:0/i-14:0/17:0/17:0) (PW273626)

Organism: Mus musculus
Category: Metabolic
Propagated by homology from PW199126

Summary:
Cardiolipin (CL) is an important component of the inner mitochondrial membrane where it constitutes about 20% of the total lipid composition. It is essential for the optimal function of numerous enzymes that are involved in mitochondrial energy metabolism (Wikipedia). Cardiolipin biosynthesis occurs mainly in the mitochondria, but there also exists an alternative synthesis route for CDP-diacylglycerol that takes place in the endoplasmic reticulum. This second route may supplement this pathway. All membrane-localized enzymes are coloured dark green in the image. First, dihydroxyacetone phosphate (or glycerone phosphate) from glycolysis is used by the cytosolic enzyme glycerol-3-phosphate dehydrogenase [NAD(+)] to synthesize sn-glycerol 3-phosphate. Second, the mitochondrial outer membrane enzyme glycerol-3-phosphate acyltransferase esterifies an acyl-group to the sn-1 position of sn-glycerol 3-phosphate to form 1-acyl-sn-glycerol 3-phosphate (lysophosphatidic acid or LPA). Third, the enzyme 1-acyl-sn-glycerol-3-phosphate acyltransferase converts LPA into phosphatidic acid (PA or 1,2-diacyl-sn-glycerol 3-phosphate) by esterifying an acyl-group to the sn-2 position of the glycerol backbone. PA is then transferred to the inner mitochondrial membrane to continue cardiolipin synthesis. Fourth, magnesium-dependent phosphatidate cytidylyltransferase catalyzes the conversion of PA into CDP-diacylglycerol. Fifth, CDP-diacylglycerol--glycerol-3-phosphate 3-phosphatidyltransferase synthesizes phosphatidylglycerophosphate (PGP). Sixth, phosphatidylglycerophosphatase and protein-tyrosine phosphatase dephosphorylates PGP to form phosphatidylglycerol (PG). Last, cardiolipin synthase catalyzes the synthesis of cardiolipin by transferring a phosphatidyl group from a second CDP-diacylglycerol to PG. It requires a divalent metal cation cofactor.